One subsystem of S1SBMLmodel (Benjamin-Reyes-S/MitoCore-curation-workflow), a genome-scale metabolic model of Homo sapiens: 11 reactions and 10 genes.

reaction | equation | compartment | EC | gene rule | PMID
ACALDtm Acetaldehyde diffusion into mitochondrion | Acetaldehyde [mitochondrion] <=> Acetaldehyde [cytosol] | several | - | N/A | -
ALDD2x Acetaldehyde + NAD+ + H2O --> Acetate + NADH + H+ | H2O [cytosol] + NAD [cytosol] + Acetaldehyde [cytosol] + 3.08128e-05 Pseudo-metabolite of protein ENSG00000164904 [sMOMENT] + 0.00180215 prot_pool pseudometabolite for unmeasured proteins [autoPACMEN] => 2 H [cytosol] + NADH [cytosol] + Acetate [cytosol] + arm reaction metabolite for splitting of ALDD2x [sMOMENT] | several | 1.2.1.3 | ALDH7A1 | -
ACS ATP + Acetate + CoA --> AMP + Diphosphate + Acetyl-CoA | ATP [cytosol] + CoA [cytosol] + Acetate [cytosol] + 2.9209e-06 Pseudo-metabolite of protein ENSG00000131069 [sMOMENT] + 0.000229524 prot_pool pseudometabolite for unmeasured proteins [autoPACMEN] => Acetyl-CoA [cytosol] + AMP [cytosol] + Diphosphate [cytosol] | several | 6.2.1.1 | ACSS2 | -
ALDD2x Acetaldehyde + NAD+ + H2O --> Acetate + NADH + H+ | H2O [cytosol] + NAD [cytosol] + Acetaldehyde [cytosol] + 3.08128e-05 Pseudo-metabolite of protein ENSG00000143149 [sMOMENT] + 0.00165779 prot_pool pseudometabolite for unmeasured proteins [autoPACMEN] => 2 H [cytosol] + NADH [cytosol] + Acetate [cytosol] + arm reaction metabolite for splitting of ALDD2x [sMOMENT] | several | 1.2.1.3 | ALDH9A1 | -
ALCD2yf Ethanol + NADP+ --> Acetaldehyde + NADPH + H+ | NADP [cytosol] + Ethanol [cytosol] + 6.03865e-05 Pseudo-metabolite of protein ENSG00000117448 [sMOMENT] + 0.00220851 prot_pool pseudometabolite for unmeasured proteins [autoPACMEN] => H [cytosol] + NADPH [cytosol] + Acetaldehyde [cytosol] | several | 1.1.1.2 | AKR1A1 | -
ALCD2if Ethanol + NAD+ --> Acetaldehyde + NADH + H+ | NAD [cytosol] + Ethanol [cytosol] + 7.86163e-05 Pseudo-metabolite of protein ENSG00000197894 [sMOMENT] + 0.00625723 prot_pool pseudometabolite for unmeasured proteins [autoPACMEN] => H [cytosol] + NADH [cytosol] + Acetaldehyde [cytosol] | several | 1.1.1.1 | ADH1C and ADH5 | -
ALDD2xm Acetaldehyde + NAD+ + H2O --> Acetate + NADH + H+ | H2O [mitochondrion] + NAD [mitochondrion] + Acetaldehyde [mitochondrion] + 3.08128e-05 Pseudo-metabolite of protein ENSG00000137124 [sMOMENT] + 0.001764 prot_pool pseudometabolite for unmeasured proteins [autoPACMEN] => 2 H [mitochondrion] + NADH [mitochondrion] + Acetate [mitochondrion] + arm reaction metabolite for splitting of ALDD2xm [sMOMENT] | several | 1.2.1.3 | ALDH1B1 | -
ACSm ATP + Acetate + CoA --> AMP + Diphosphate + Acetyl-CoA | ATP [mitochondrion] + CoA [mitochondrion] + Acetate [mitochondrion] + 2.9209e-06 Pseudo-metabolite of protein ENSG00000154930 [sMOMENT] + 0.00021865 prot_pool pseudometabolite for unmeasured proteins [autoPACMEN] => Acetyl-CoA [mitochondrion] + AMP [mitochondrion] + Diphosphate [mitochondrion] | several | 6.2.1.1 | ACSS1 | -
ALDD2xm Acetaldehyde + NAD+ + H2O --> Acetate + NADH + H+ | H2O [mitochondrion] + NAD [mitochondrion] + Acetaldehyde [mitochondrion] + 3.08128e-05 Pseudo-metabolite of protein ENSG00000072210 [sMOMENT] + 0.00169002 prot_pool pseudometabolite for unmeasured proteins [autoPACMEN] => 2 H [mitochondrion] + NADH [mitochondrion] + Acetate [mitochondrion] + arm reaction metabolite for splitting of ALDD2xm [sMOMENT] | several | 1.2.1.3 | ALDH3A2 | -
ALDD2xm Acetaldehyde + NAD+ + H2O --> Acetate + NADH + H+ | H2O [mitochondrion] + NAD [mitochondrion] + Acetaldehyde [mitochondrion] + 3.08128e-05 Pseudo-metabolite of protein ENSG00000164904 [sMOMENT] + 0.00180215 prot_pool pseudometabolite for unmeasured proteins [autoPACMEN] => 2 H [mitochondrion] + NADH [mitochondrion] + Acetate [mitochondrion] + arm reaction metabolite for splitting of ALDD2xm [sMOMENT] | several | 1.2.1.3 | ALDH7A1 | -
ALDD2xm Acetaldehyde + NAD+ + H2O --> Acetate + NADH + H+ | H2O [mitochondrion] + NAD [mitochondrion] + Acetaldehyde [mitochondrion] + 3.08128e-05 Pseudo-metabolite of protein ENSG00000143149 [sMOMENT] + 0.00165779 prot_pool pseudometabolite for unmeasured proteins [autoPACMEN] => 2 H [mitochondrion] + NADH [mitochondrion] + Acetate [mitochondrion] + arm reaction metabolite for splitting of ALDD2xm [sMOMENT] | several | 1.2.1.3 | ALDH9A1 | -

Genes: N/A, AKR1A1, ADH1C, ADH5, ALDH1B1, ALDH3A2, ALDH7A1, ALDH9A1, ACSS1, ACSS2

Subsystem: Alcohol metabolism